MetaCyc:guanosine ribonucleotides de novo biosynthesis in an organism or community that the file does not name
Subsystem of Model Exported from COBRA Toolbox (emilpaulitz/PCM), a genome-scale metabolic model of an organism or community that the file does not name. It holds 4 reactions and 2 genes.

1. ATP:GDP phosphotransferase, EC 2.7.4.6
   Adenosine 5-triphosphate + Guanosine diphosphate → Adenosine 5-diphosphate + Guanosine triphosphate  (chloroplast)
   Genes: ATSus_1_5G61830
   Rhea 27686, 27687; KEGG R00330; MetaNetX MNXR190718

2. ATP:GMP phosphotransferase, EC 2.7.4.8
   Adenosine 5-triphosphate + GMP ⇌ Adenosine 5-diphosphate + Guanosine diphosphate + 2 H+, proton  (chloroplast)
   Genes: At3g06200
   Rhea 20780, 20781; KEGG R00332; MetaNetX MNXR188119
   Note: Imported from aragem model, gpr from Uniprot

3. IMP:NAD+ oxidoreductase, EC 1.1.1.205
   H2O, water + NAD+ + H+, proton + Inosine 5-Monophosphate ⇌ NADH + Xanthosine 5'-phosphate  (chloroplast)
   Rhea 11708, 11709; KEGG R01130; MetaNetX MNXR188253
   Note: Evidence and GPR from Uniprot or BRENDA

4. xanthosine-5'-phosphate:L-glutamine amido-ligase (AMP-forming), EC 6.3.5.2
   H2O, water + Adenosine 5-triphosphate + Glutamine + Xanthosine 5'-phosphate → Diphosphate, Pyrophosphate + Adenosine 5-monophosphate + Glutamate + 2 H+, proton + GMP  (chloroplast)
   Rhea 11680, 11681; KEGG R01231; MetaNetX MNXR188149
   Note: Evidence and GPR from Uniprot or BRENDA